Gut microbiome atlas model msp_1241: Exchange and demand reactions
Organism: Alistipes sp. Zagget8 (metagenomic species pangenome msp_1241)
117 reactions.

Boundary reactions, boundary, both ways: Cl-; Cu2+; Mg; Ca2+; H2O; Fe2+; fe3; L-Alanine; L-Arginine; L-Asparagine; L-Aspartate; L-Cysteine; L-Glutamate; L-Glutamine; L-Histidine; L-Isoleucine; L-Leucine; L-Lysine; L-Methionine; L-Phenylalanine; L-Threonine; L-Tryptophan; L-Tyrosine; L-Valine; Glycine; L-Proline; Mn2+; Co2+; Folate; H+; Zn2+; L-Serine.

Boundary reactions, boundary, closed by default: Sulfate; NH3; O2; H2S; Amylotriose; BIOT; Cytidine; D-Alanine; Deoxyguanosine; Deoxyinosine; Deoxyuridine; GLUM; Glycerol; GSH; Guanine; Homocysteine; L-Inositol; PPi; 5'-Deoxyadenosine; Cys-Gly; Glycolaldehyde; Maltohexaose; Methanol; N-Acetyl-D-glucosamine; Putrescine; Sorbitol; Spermidine; Taurine; Thiamin; Adenine; D-Glutamate; N-Acetyl-D-mannosamine; Siroheme; Menaquinone 7; 2-Demethylmenaquinone 8; Menaquinone 8; Ubiquinone-8; Neu5Ac; Nicotinamide ribonucleotide; 1,2-Diacyl-sn-glycerol dioctadecanoyl; Cholesterol; L-Fucose; Arabinan; Amylose; Melitose; H2O2; Sulfite.

Boundary reactions, boundary, leaves the system: Biomass; D-Lactate; Formate; Propionate; CO2; Acetate; Succinate; (S,S)-2,3-Butanediol; Acetaldehyde; Choline; Acetoacetate; Formaldehyde; Fumarate; indol; Isovaleric acid.

Boundary reactions, boundary, enters the system: Phosphate; D-Glucose; Adenosine; AMP; Deoxyadenosine; D-Ribose; Heme; Inosine; LACT; L-Arabinose; Maltose; Pyridoxal; Riboflavin; Sucrose; Thyminose; Uracil; Uridine; PAN; D-Fructose; D-Mannose; beta D-Galactose; Starch; Melibiose.